Phycisphaera-mikurensis (paromita98/RECONSTRUCTION-OF-GENOME-SCALE-METABOLIC-MODEL): Amaryllidacea alkaloids biosynthesis
Organism: Phycisphaera mikurensis
3 reactions and 1 gene.

reaction | equation | compartment | EC | gene rule | PMID
rxn00529_c0: L-tyrosine carboxy-lyase (tyramine-forming) | H+ + L-Tyrosine => CO2 + Tyramine | cytosol | 4.1.1.28, 4.1.1.25 | - | -
rxn01499_c0: 3,4-Dihydroxy-L-phenylalanine carboxy-lyase | H+ + L-Dopa => CO2 + Dopamine | cytosol | 4.1.1.28, 4.1.1.25 | - | -
rxn01571_c0: Ferulate:CoA ligase (AMP-forming) | ATP + CoA + Ferulate => H+ + AMP + PPi + Feruloyl-CoA | cytosol | 6.2.1.34 | NC_017080_1_557051_558412 | -